Organism: Bos taurus
Category: Metabolite Pathway / Metabolic
Propagated by homology from SMP0017511

Reactions among these elements:
1. Dihydroxyacetone phosphate + NADH => Glycerol 3-phosphate + NAD; enzyme: Glycerol-3-phosphate dehydrogenase [NAD(+)], cytoplasmic (GPD1)
2. Pentadecanoyl-CoA + Glycerol 3-phosphate => Coenzyme A + LysoPA(15:0/0:0); enzyme: Glycerol-3-phosphate acyltransferase (GNPAT), glycerol-3-phosphate acyltransferase
3. LysoPA(15:0/0:0) + Eicosatetraenoyl-CoA => Coenzyme A + PA(15:0/20:4(8Z,11Z,14Z,17Z)); enzyme: 1-Acyl-sn-glycerol-3-phosphate acyltransferase (AGPAT1)
4. PA(15:0/20:4(8Z,11Z,14Z,17Z)) + Water => DG(15:0/20:4(8Z,11Z,14Z,17Z)/0:0) + Phosphate; enzyme: Phosphatidate phosphatase

Proteins:
Glycerol-3-phosphate dehydrogenase [NAD(+)], cytoplasmic (GPD1, Q5EA88)

Metabolites:
Coenzyme A; DG(15:0/20:4(8Z,11Z,14Z,17Z)/0:0); Dihydroxyacetone phosphate; Eicosatetraenoyl-CoA; Glycerol 3-phosphate; Hydrogen Ion; LysoPA(15:0/0:0); NAD; NADH; PA(15:0/20:4(8Z,11Z,14Z,17Z)); Pentadecanoyl-CoA; Phosphate; TG(15:0/20:4(8Z,11Z,14Z,17Z)/16:0); Water

Description:
A triglyceride (TG, triacylglycerol, TAG, or triacylglyceride) is an ester derived from glycerol and three fatty acids. Triglycerides are the main constituents of body fat in humans and other animals, as well as vegetable fat. They are also present in the blood to enable the bidirectional transference of adipose fat and blood glucose from the liver, and are a major component of human skin oils. (Wikipedia) De novo biosynthesis of triglycerides is also known as the phosphatidic acid pathway, and it is mainly associated with the liver and adipose tissue. All membrane-localized enzymes are coloured dark green in the image. First, dihydroxyacetone phosphate (or glycerone phosphate) from glycolysis is used by the cytosolic enzyme glycerol-3-phosphate dehydrogenase [NAD(+)] to synthesize sn-glycerol 3-phosphate. Second, the mitochondrial outer membrane enzyme glycerol-3-phosphate acyltransferase esterifies an acyl-group to the sn-1 position of sn-glycerol 3-phosphate to form 1-acyl-sn-glycerol 3-phosphate (lysophosphatidic acid or LPA). The next three steps are localized to the endoplasmic reticulum membrane. The enzyme 1-acyl-sn-glycerol-3-phosphate acyltransferase converts LPA into phosphatidic acid (1,2-diacyl-sn-glycerol 3-phosphate) by esterifying an acyl-group to the sn-2 position of the glycerol backbone. Next, magnesium-dependent phosphatidate phosphatase catalyzes the conversion of phosphatidic acid into diacylglycerol. Last, the enzyme diacylglycerol O-acyltransferase synthesizes triacylglycerol from diacylglycerol and a fatty acyl-CoA.

References:
PMID 16305752, PMID 16276094, PMID 11860120, PMID 19393038, PMID 11827942, PMID 12077321

Pathway: De Novo Triacylglycerol Biosynthesis TG(15:0/20:4(8Z,11Z,14Z,17Z)/16:0) (SMP0151716)